Rhodosporidium toruloides-GEM_v1.3.0 (SysBioChalmers/MESBcourse): Citrate cycle (TCA cycle)
Organism: Rhodotorula toruloides NP11
58 reactions and 33 genes.
The model file names no subsystems; reactions are grouped by the subsystem or pathway that their identifiers have in BiGG, VMH, KEGG or MetaCyc, so a group may be only a fragment of its pathway.

1. glycine cleavage system, EC 1.4.4.2, 1.8.1.4, 2.1.2.10
   0.0162134 prot_M7WR40 [cytoplasm] + 0.0361142 prot_M7X0P4 [cytoplasm] + 0.00540941 prot_M7X413 [cytoplasm] + 0.0141185 prot_M7XCY6 [cytoplasm] + L-glycine [mitochondrion] + NAD [mitochondrion] + THF [mitochondrion] → 5,10-methylenetetrahydrofolate [mitochondrion] + ammonium [mitochondrion] + CO2 [mitochondrion] + NADH [mitochondrion]
   Genes: RHTO_02808 and RHTO_01709 and RHTO_07893 and RHTO_06925
   Note: Included by getModelFromHomology

2. isocitrate dehydrogenase (NADP+), peroxisomal, EC 1.1.1.42
   0.0626558 prot_M7WN97 [cytoplasm] + isocitrate [peroxisome] + NADP(+) [peroxisome] → 2-oxoglutarate [peroxisome] + CO2 [peroxisome] + NADPH [peroxisome]
   Genes: RHTO_04315
   Note: Included by getModelFromHomology

3. pyruvate carboxylase, EC 6.4.1.1
   0.618935 prot_M7XNE0 + ATP + bicarbonate + pyruvate → ADP + H+ + oxaloacetate + phosphate  (cytoplasm)
   Genes: RHTO_01350
   Note: Included by getModelFromHomology

4. malate dehydrogenase, cytoplasmic (reversible), EC 1.1.1.37
   7.9571e-05 prot_M7WQ86 + H+ + NADH + oxaloacetate → (S)-malate + NAD  (cytoplasm)
   Genes: RHTO_03745
   Note: Included by getModelFromHomology

5. fumarase, cytoplasmic (reversible), EC 4.2.1.2
   0.0321335 prot_M7XEU6 + (S)-malate → fumarate + H2O  (cytoplasm)
   Genes: RHTO_05746
   Note: Included by getModelFromHomology

6. fumarase, cytoplasmic, EC 4.2.1.2
   0.0128534 prot_M7XEU6 + fumarate + H2O → (S)-malate  (cytoplasm)
   Genes: RHTO_05746
   Note: Included by getModelFromHomology

7. malate dehydrogenase, cytoplasmic, EC 1.1.1.37
   0.00848013 prot_M7WQ86 + (S)-malate + NAD → H+ + NADH + oxaloacetate  (cytoplasm)
   Genes: RHTO_03745
   Note: Included by getModelFromHomology

8. phosphoenolpyruvate carboxykinase, EC 4.1.1.49
   0.451681 prot_M7XSC4 + ATP + oxaloacetate → ADP + CO2 + phosphoenolpyruvate  (cytoplasm)
   Genes: RHTO_07480
   Note: Included by getModelFromHomology

9. pyruvate carboxylase, EC 6.4.1.1
   0.377384 prot_M7WMD7 + ATP + bicarbonate + pyruvate → ADP + H+ + oxaloacetate + phosphate  (cytoplasm)
   Genes: RHTO_01732
   Note: Included by getModelFromHomology

10. pyruvate carboxylase, EC 6.4.1.1
   0.603972 prot_M7WS17 + ATP + bicarbonate + pyruvate → ADP + H+ + oxaloacetate + phosphate  (cytoplasm)
   Genes: RHTO_02628
   Note: Included by getModelFromHomology

11. pyruvate dehydrogenase, EC 1.2.4.1, 1.8.1.4, 2.3.1.12
   0.035072 prot_M7WIG9 [cytoplasm] + 0.0299914 prot_M7WR40 [cytoplasm] + 0.0272148 prot_M7WTI0 [cytoplasm] + 0.024549 prot_M7WZJ7 [cytoplasm] + 0.0188037 prot_M7XMA7 [cytoplasm] + CoA [mitochondrion] + NAD [mitochondrion] + pyruvate [mitochondrion] → acetyl-CoA [mitochondrion] + CO2 [mitochondrion] + NADH [mitochondrion]
   Genes: RHTO_07250 and RHTO_01852 and RHTO_07893 and RHTO_01754 and RHTO_03543
   Note: Included by getModelFromHomology

12. citrate synthase, EC 2.3.3.1
   0.0835346 prot_M7XE29 [cytoplasm] + acetyl-CoA [mitochondrion] + H2O [mitochondrion] + oxaloacetate [mitochondrion] → citrate [mitochondrion] + CoA [mitochondrion] + H+ [mitochondrion]
   Genes: RHTO_06406
   Note: Manual curation

13. citrate to cis-aconitate(3-), EC 4.2.1.3
   1.06524 prot_M7X6X3 [cytoplasm] + citrate [mitochondrion] → cis-aconitate [mitochondrion] + H2O [mitochondrion]
   Genes: RHTO_00539
   Note: Included by getModelFromHomology

14. cis-aconitate(3-) to isocitrate, EC 4.2.1.3
   0.0862103 prot_M7X6X3 [cytoplasm] + cis-aconitate [mitochondrion] + H2O [mitochondrion] → isocitrate [mitochondrion]
   Genes: RHTO_00539
   Note: Included by getModelFromHomology

15. cis-aconitate(3-) to isocitrate (reversible), EC 4.2.1.3
   2.82467 prot_M7X6X3 [cytoplasm] + isocitrate [mitochondrion] → cis-aconitate [mitochondrion] + H2O [mitochondrion]
   Genes: RHTO_00539
   Note: Included by getModelFromHomology

16. cis-aconitate(3-) to isocitrate, EC 4.2.1.3
   0.174796 prot_M7WQ73 [cytoplasm] + cis-aconitate [mitochondrion] + H2O [mitochondrion] → isocitrate [mitochondrion]
   Genes: RHTO_08030
   Note: Included by getModelFromHomology

17. cis-aconitate(3-) to isocitrate (reversible), EC 4.2.1.3
   3.8044 prot_M7WQ73 [cytoplasm] + isocitrate [mitochondrion] → cis-aconitate [mitochondrion] + H2O [mitochondrion]
   Genes: RHTO_08030
   Note: Included by getModelFromHomology

18. citrate to cis-aconitate(3-) (reversible), EC 4.2.1.3
   0.0862103 prot_M7X6X3 [cytoplasm] + cis-aconitate [mitochondrion] + H2O [mitochondrion] → citrate [mitochondrion]
   Genes: RHTO_00539
   Note: Included by getModelFromHomology

19. citrate to cis-aconitate(3-), EC 4.2.1.3
   2.03659 prot_M7WQ73 [cytoplasm] + citrate [mitochondrion] → cis-aconitate [mitochondrion] + H2O [mitochondrion]
   Genes: RHTO_08030
   Note: Included by getModelFromHomology

20. citrate to cis-aconitate(3-) (reversible), EC 4.2.1.3
   0.174796 prot_M7WQ73 [cytoplasm] + cis-aconitate [mitochondrion] + H2O [mitochondrion] → citrate [mitochondrion]
   Genes: RHTO_08030
   Note: Included by getModelFromHomology

21. isocitrate dehydrogenase (NAD+), EC 1.1.1.41
   0.376139 prot_M7XE28 [cytoplasm] + isocitrate [mitochondrion] + NAD [mitochondrion] → 2-oxoglutarate [mitochondrion] + CO2 [mitochondrion] + NADH [mitochondrion]
   Genes: RHTO_01289
   Note: Manual curation

22. oxoglutarate dehydrogenase (lipoamide), EC 1.2.4.2, 1.8.1.4, 2.3.1.61
   0.0218152 prot_M7WKF8 [cytoplasm] + 0.0224589 prot_M7WR40 [cytoplasm] + 0.0490502 prot_M7XGI7 [cytoplasm] + 2-oxoglutarate [mitochondrion] + H+ [mitochondrion] + lipoamide [mitochondrion] → CO2 [mitochondrion] + S(8)-succinyldihydrolipoamide [mitochondrion]
   Genes: RHTO_02312 and RHTO_07893 and RHTO_07860
   Note: Included by getModelFromHomology

23. oxoglutarate dehydrogenase (dihydrolipoamide S-succinyltransferase), EC 1.2.4.2, 1.8.1.4, 2.3.1.61
   0.153208 prot_M7WKF8 [cytoplasm] + 0.157729 prot_M7WR40 [cytoplasm] + 0.344479 prot_M7XGI7 [cytoplasm] + CoA [mitochondrion] + S(8)-succinyldihydrolipoamide [mitochondrion] → dihydrolipoamide [mitochondrion] + succinyl-CoA [mitochondrion]
   Genes: RHTO_02312 and RHTO_07893 and RHTO_07860
   Note: Included by getModelFromHomology

24. glycine-cleavage complex (lipoamide), EC 1.2.4.2, 1.4.4.2, 1.8.1.4, 2.1.2.10, 2.3.1.61
   0.0157487 prot_M7WKF8 [cytoplasm] + 0.0331856 prot_M7WPA9 [cytoplasm] + 0.0162134 prot_M7WR40 [cytoplasm] + dihydrolipoamide [mitochondrion] + NAD [mitochondrion] → H+ [mitochondrion] + lipoamide [mitochondrion] + NADH [mitochondrion]
   Genes: RHTO_02312 and RHTO_07893 and RHTO_04225
   Note: Included by getModelFromHomology

25. glycine-cleavage complex (lipoamide), EC 1.4.4.2, 1.8.1.4, 2.1.2.10
   0.0224589 prot_M7WR40 [cytoplasm] + 0.0500257 prot_M7X0P4 [cytoplasm] + 0.00749315 prot_M7X413 [cytoplasm] + 0.019557 prot_M7XCY6 [cytoplasm] + H+ [mitochondrion] + L-glycine [mitochondrion] + lipoamide [mitochondrion] → CO2 [mitochondrion] + S(8)-aminomethyldihydrolipoamide [mitochondrion]
   Genes: RHTO_02808 and RHTO_01709 and RHTO_07893 and RHTO_06925
   Note: Included by getModelFromHomology

26. glycine-cleavage system (lipoamide), EC 1.4.4.2, 1.8.1.4, 2.1.2.10
   0.0162134 prot_M7WR40 [cytoplasm] + 0.0361142 prot_M7X0P4 [cytoplasm] + 0.00540941 prot_M7X413 [cytoplasm] + 0.0141185 prot_M7XCY6 [cytoplasm] + S(8)-aminomethyldihydrolipoamide [mitochondrion] + THF [mitochondrion] → 5,10-methylenetetrahydrofolate [mitochondrion] + ammonium [mitochondrion] + dihydrolipoamide [mitochondrion]
   Genes: RHTO_02808 and RHTO_01709 and RHTO_07893 and RHTO_06925
   Note: Included by getModelFromHomology

27. glycine-cleavage complex (lipoamide), EC 1.2.4.2, 1.4.4.2, 1.8.1.4, 2.1.2.10, 2.3.1.61
   0.0157487 prot_M7WKF8 [cytoplasm] + 0.0162134 prot_M7WR40 [cytoplasm] + 0.03541 prot_M7XGI7 [cytoplasm] + dihydrolipoamide [mitochondrion] + NAD [mitochondrion] → H+ [mitochondrion] + lipoamide [mitochondrion] + NADH [mitochondrion]
   Genes: RHTO_02312 and RHTO_07893 and RHTO_07860
   Note: Included by getModelFromHomology

28. glycine-cleavage complex (lipoamide), EC 1.2.4.2, 1.4.4.2, 1.8.1.4, 2.1.2.10, 2.3.1.61
   0.0162134 prot_M7WR40 [cytoplasm] + 0.0361142 prot_M7X0P4 [cytoplasm] + 0.00540941 prot_M7X413 [cytoplasm] + 0.0141185 prot_M7XCY6 [cytoplasm] + dihydrolipoamide [mitochondrion] + NAD [mitochondrion] → H+ [mitochondrion] + lipoamide [mitochondrion] + NADH [mitochondrion]
   Genes: RHTO_02808 and RHTO_01709 and RHTO_07893 and RHTO_06925
   Note: Included by getModelFromHomology

29. glycine-cleavage complex (lipoamide), EC 1.2.4.2, 1.4.4.2, 1.8.1.4, 2.1.2.10, 2.3.1.61
   23.2419 prot_M7XGI7 [cytoplasm] + dihydrolipoamide [mitochondrion] + NAD [mitochondrion] → H+ [mitochondrion] + lipoamide [mitochondrion] + NADH [mitochondrion]
   Genes: RHTO_07860
   Note: Included by getModelFromHomology

30. succinate-CoA ligase (ADP-forming), EC 6.2.1.5
   0.0624737 prot_M7WM30 [cytoplasm] + 0.0486235 prot_M7WVW2 [cytoplasm] + ADP [mitochondrion] + phosphate [mitochondrion] + succinyl-CoA [mitochondrion] → ATP [mitochondrion] + CoA [mitochondrion] + succinate [mitochondrion]
   Genes: RHTO_05264 and RHTO_01205
   Note: Included by getModelFromHomology

31. succinate dehydrogenase (ubiquinone-6), EC 1.3.5.1
   0.0747372 prot_M7X560 [cytoplasm] + 0.0198771 prot_M7X6W8 [cytoplasm] + 0.018735 prot_M7XF32 [cytoplasm] + 0.0318269 prot_M7XJJ4 [cytoplasm] + succinate [mitochondrion] + ubiquinone-6 [mitochondrion] → fumarate [mitochondrion] + ubiquinol-6 [mitochondrion]
   Genes: RHTO_00723 and RHTO_05714 and RHTO_00534 and RHTO_06068
   Note: Included by getModelFromHomology

32. fumarase, EC 4.2.1.2
   0.0128534 prot_M7XEU6 [cytoplasm] + fumarate [mitochondrion] + H2O [mitochondrion] → (S)-malate [mitochondrion]
   Genes: RHTO_05746
   Note: Included by getModelFromHomology

33. fumarase (reversible), EC 4.2.1.2
   0.0321335 prot_M7XEU6 [cytoplasm] + (S)-malate [mitochondrion] → fumarate [mitochondrion] + H2O [mitochondrion]
   Genes: RHTO_05746
   Note: Included by getModelFromHomology

34. succinate dehydrogenase (ubiquinone-6) (reversible), EC 1.3.5.1
   0.244116 prot_M7X560 [cytoplasm] + 0.0649253 prot_M7X6W8 [cytoplasm] + 0.0611949 prot_M7XF32 [cytoplasm] + 0.103957 prot_M7XJJ4 [cytoplasm] + fumarate [mitochondrion] + ubiquinol-6 [mitochondrion] → succinate [mitochondrion] + ubiquinone-6 [mitochondrion]
   Genes: RHTO_00723 and RHTO_05714 and RHTO_00534 and RHTO_06068
   Note: Included by getModelFromHomology

35. malate dehydrogenase, EC 1.1.1.37
   0.0086671 prot_M7XHF8 [cytoplasm] + (S)-malate [mitochondrion] + NAD [mitochondrion] → H+ [mitochondrion] + NADH [mitochondrion] + oxaloacetate [mitochondrion]
   Genes: RHTO_04363
   Note: Included by getModelFromHomology

36. 2-methylcitrate synthase, EC 2.3.3.1
   0.0365968 prot_M7WJZ1 [cytoplasm] + H2O [mitochondrion] + oxaloacetate [mitochondrion] + propionyl-CoA [mitochondrion] → 2-methylcitrate [mitochondrion] + CoA [mitochondrion] + H+ [mitochondrion]
   Genes: RHTO_06409
   Note: Included by getModelFromHomology

37. malate dehydrogenase (reversible), EC 1.1.1.37
   8.13254e-05 prot_M7XHF8 [cytoplasm] + H+ [mitochondrion] + NADH [mitochondrion] + oxaloacetate [mitochondrion] → (S)-malate [mitochondrion] + NAD [mitochondrion]
   Genes: RHTO_04363
   Note: Included by getModelFromHomology

38. isocitrate dehydrogenase (NAD+), EC 1.1.1.41
   0.372296 prot_M7WW42 [cytoplasm] + isocitrate [mitochondrion] + NAD [mitochondrion] → 2-oxoglutarate [mitochondrion] + CO2 [mitochondrion] + NADH [mitochondrion]
   Genes: RHTO_01290
   Note: Manual curation

39. isocitrate dehydrogenase, EC 1.1.1.42
   0.0626558 prot_M7WN97 [cytoplasm] + isocitrate [mitochondrion] + NADP(+) [mitochondrion] → 2-oxoglutarate [mitochondrion] + CO2 [mitochondrion] + NADPH [mitochondrion]
   Genes: RHTO_04315
   Note: Included by getModelFromHomology

40. tetrahydrofolate aminomethyltransferase, EC 1.4.4.2, 1.8.1.4, 2.1.2.10
   0.0162134 prot_M7WR40 [cytoplasm] + 0.0361142 prot_M7X0P4 [cytoplasm] + 0.00540941 prot_M7X413 [cytoplasm] + 0.0141185 prot_M7XCY6 [cytoplasm] + 5,10-methenyl-THF [mitochondrion] + H2O [mitochondrion] → 5-formyltetrahydrofolic acid [mitochondrion] + H+ [mitochondrion]
   Genes: RHTO_02808 and RHTO_01709 and RHTO_07893 and RHTO_06925
   Note: Included by getModelFromHomology

41. citrate synthase, peroxisomal, EC 2.3.3.16
   0.0571569 prot_M7WZV2 [cytoplasm] + acetyl-CoA [peroxisome] + H2O [peroxisome] + oxaloacetate [peroxisome] → citrate [peroxisome] + CoA [peroxisome] + H+ [peroxisome]
   Genes: RHTO_07345
   Note: Manual curation

42. citrate to cis-aconitate(3-), cytoplasmic, EC 4.2.1.3
   1.06524 prot_M7X6X3 + citrate → cis-aconitate + H2O  (cytoplasm)
   Genes: RHTO_00539
   Note: Included by getModelFromHomology

43. citrate to cis-aconitate(3-), cytoplasmic (reversible), EC 4.2.1.3
   0.0862103 prot_M7X6X3 + cis-aconitate + H2O → citrate  (cytoplasm)
   Genes: RHTO_00539
   Note: Included by getModelFromHomology

44. citrate to cis-aconitate(3-), cytoplasmic, EC 4.2.1.3
   2.03659 prot_M7WQ73 + citrate → cis-aconitate + H2O  (cytoplasm)
   Genes: RHTO_08030
   Note: Included by getModelFromHomology

45. citrate to cis-aconitate(3-), cytoplasmic (reversible), EC 4.2.1.3
   0.174796 prot_M7WQ73 + cis-aconitate + H2O → citrate  (cytoplasm)
   Genes: RHTO_08030
   Note: Included by getModelFromHomology

46. ATP-citrate lyase, EC 2.3.3.8
   0.193052 prot_M7WHC9 + ATP + citrate + CoA → acetyl-CoA + ADP + oxaloacetate + phosphate  (cytoplasm)
   Genes: RHTO_03915 and RHTO_03915
   Note: Included by getModelFromHomology

47. cis-aconitate(3-) to isocitrate, EC 4.2.1.3
   0.0862103 prot_M7X6X3 + cis-aconitate + H2O → isocitrate  (cytoplasm)
   Genes: RHTO_00539
   Note: Included by getModelFromHomology

48. isocitrate dehydrogenase (NADP), EC 1.1.1.42
   0.0626558 prot_M7WN97 + isocitrate + NADP(+) → 2-oxoglutarate + CO2 + NADPH  (cytoplasm)
   Genes: RHTO_04315
   Note: Included by getModelFromHomology

49. cis-aconitate(3-) to isocitrate (reversible), EC 4.2.1.3
   2.82467 prot_M7X6X3 + isocitrate → cis-aconitate + H2O  (cytoplasm)
   Genes: RHTO_00539
   Note: Included by getModelFromHomology

50. cis-aconitate(3-) to isocitrate, EC 4.2.1.3
   0.174796 prot_M7WQ73 + cis-aconitate + H2O → isocitrate  (cytoplasm)
   Genes: RHTO_08030
   Note: Included by getModelFromHomology

51. cis-aconitate(3-) to isocitrate (reversible), EC 4.2.1.3
   3.8044 prot_M7WQ73 + isocitrate → cis-aconitate + H2O  (cytoplasm)
   Genes: RHTO_08030
   Note: Included by getModelFromHomology

52. glycine-cleavage complex (lipoylprotein), EC 1.4.4.2, 1.8.1.4, 2.1.2.10
   0.0162134 prot_M7WR40 [cytoplasm] + 0.0361142 prot_M7X0P4 [cytoplasm] + 0.00540941 prot_M7X413 [cytoplasm] + 0.0141185 prot_M7XCY6 [cytoplasm] + H+ [mitochondrion] + L-glycine [mitochondrion] + lipoylprotein [mitochondrion] → CO2 [mitochondrion] + S(8)-aminomethyldihydrolipoylprotein [mitochondrion]
   Genes: RHTO_02808 and RHTO_01709 and RHTO_07893 and RHTO_06925
   Note: Included by getModelFromHomology

53. glycine-cleavage complex (lipoylprotein), EC 1.4.4.2, 1.8.1.4, 2.1.2.10
   0.0162134 prot_M7WR40 [cytoplasm] + 0.0361142 prot_M7X0P4 [cytoplasm] + 0.00540941 prot_M7X413 [cytoplasm] + 0.0141185 prot_M7XCY6 [cytoplasm] + S(8)-aminomethyldihydrolipoylprotein [mitochondrion] + THF [mitochondrion] → 5,10-methylenetetrahydrofolate [mitochondrion] + ammonium [mitochondrion] + dihydrolipoylprotein [mitochondrion]
   Genes: RHTO_02808 and RHTO_01709 and RHTO_07893 and RHTO_06925
   Note: Included by getModelFromHomology

54. glycine-cleavage complex (lipoylprotein), EC 1.4.4.2, 1.8.1.4, 2.1.2.10
   0.0162134 prot_M7WR40 [cytoplasm] + 0.0361142 prot_M7X0P4 [cytoplasm] + 0.00540941 prot_M7X413 [cytoplasm] + 0.0141185 prot_M7XCY6 [cytoplasm] + dihydrolipoylprotein [mitochondrion] + NAD [mitochondrion] → H+ [mitochondrion] + lipoylprotein [mitochondrion] + NADH [mitochondrion]
   Genes: RHTO_02808 and RHTO_01709 and RHTO_07893 and RHTO_06925
   Note: Included by getModelFromHomology

55. itaconate-CoA ligase (ADP-forming), EC 6.2.1.5
   0.213558 prot_M7WM30 [cytoplasm] + 0.166213 prot_M7WVW2 [cytoplasm] + ATP [mitochondrion] + CoA [mitochondrion] + itaconate [mitochondrion] → ADP [mitochondrion] + itaconyl-CoA [mitochondrion] + phosphate [mitochondrion]
   Genes: RHTO_05264 and RHTO_01205
   Note: Included by getModelFromHomology

56. itaconate-CoA ligase (ADP-forming) (reversible), EC 6.2.1.5
   0.570783 prot_M7WM30 [cytoplasm] + 0.444242 prot_M7WVW2 [cytoplasm] + ADP [mitochondrion] + itaconyl-CoA [mitochondrion] + phosphate [mitochondrion] → ATP [mitochondrion] + CoA [mitochondrion] + itaconate [mitochondrion]
   Genes: RHTO_05264 and RHTO_01205
   Note: Included by getModelFromHomology

57. malate dehydrogenase, peroxisomal, EC 1.1.1.37
   0.00848013 prot_M7WQ86 [cytoplasm] + (S)-malate [peroxisome] + NAD [peroxisome] → H+ [peroxisome] + NADH [peroxisome] + oxaloacetate [peroxisome]
   Genes: RHTO_03745
   Note: Included by getModelFromHomology

58. malate dehydrogenase, peroxisomal (reversible), EC 1.1.1.37
   7.9571e-05 prot_M7WQ86 [cytoplasm] + H+ [peroxisome] + NADH [peroxisome] + oxaloacetate [peroxisome] → (S)-malate [peroxisome] + NAD [peroxisome]
   Genes: RHTO_03745
   Note: Included by getModelFromHomology

Genes: RHTO_06409, RHTO_00539, RHTO_08030, RHTO_06406, RHTO_07345, RHTO_05746, RHTO_02808, RHTO_01709, RHTO_07893, RHTO_06925, RHTO_02312, RHTO_04225, RHTO_07860, RHTO_01289, RHTO_01290, RHTO_04315, RHTO_05264, RHTO_01205, RHTO_04363, RHTO_03745, RHTO_07480, RHTO_01350, RHTO_01732, RHTO_02628, RHTO_07250, RHTO_01852, RHTO_01754, RHTO_03543, RHTO_00723, RHTO_05714, RHTO_00534, RHTO_06068, RHTO_03915